A KEGG organism pathway
Organism: Paenibacillus polymyxa SQR-21 (Prokaryotes > Bacteria > Bacilli > Paenibacillus)
Projected from a reference pathway through KEGG orthologs, so not all of it need apply to this organism.

## Reaction sequence 1
Step 1: D-Galactose <=> alpha-D-Galactose (R10619, EC 5.1.3.3). Catalysed by aldose 1-epimerase: galM (PPSQR21_026070), PPSQR21_041700.
Step 2: alpha-D-Galactose => alpha-D-Galactose 1-phosphate. ATP + alpha-D-Galactose <=> ADP + alpha-D-Galactose 1-phosphate (R01092, EC 2.7.1.6). Catalysed by galactokinase: galK (PPSQR21_010640), PPSQR21_037910.
Step 3: alpha-D-Galactose 1-phosphate + UDP-glucose <=> UDP-alpha-D-galactose + D-Glucose 1-phosphate. UDP-glucose + alpha-D-Galactose 1-phosphate <=> D-Glucose 1-phosphate + UDP-alpha-D-galactose (R00955, EC 2.7.7.12). Catalysed by UDPglucose--hexose-1-phosphate uridylyltransferase: galT (PPSQR21_037890).
Step 4: UDP-alpha-D-galactose <=> UDP-glucose. UDP-glucose <=> UDP-alpha-D-galactose (R00291, EC 5.1.3.2). Catalysed by UDP-glucose 4-epimerase: galE (PPSQR21_037900), PPSQR21_040530, PPSQR21_046510.

## Further reactions
- D-Tagatose 6-phosphate <=> D-Tagatose 1,6-bisphosphate. D-Tagatose 6-phosphate + ATP <=> D-Tagatose 1,6-bisphosphate + ADP (R03236, EC 2.7.1.11, 2.7.1.144). Catalysed by 6-phosphofructokinase 1: pfkA (PPSQR21_017780); tagatose 6-phosphate kinase: PPSQR21_047370.
- D-Tagatose 6-phosphate <=> D-Tagatose 1,6-bisphosphate. CTP + D-Tagatose 6-phosphate <=> CDP + D-Tagatose 1,6-bisphosphate (R03237, EC 2.7.1.11). Catalysed by 6-phosphofructokinase 1: pfkA.
- D-Tagatose 6-phosphate <=> D-Tagatose 1,6-bisphosphate. UTP + D-Tagatose 6-phosphate <=> UDP + D-Tagatose 1,6-bisphosphate (R03238, EC 2.7.1.11). Catalysed by 6-phosphofructokinase 1: pfkA.
- D-Tagatose 6-phosphate <=> D-Tagatose 1,6-bisphosphate. ITP + D-Tagatose 6-phosphate <=> IDP + D-Tagatose 1,6-bisphosphate (R03239, EC 2.7.1.11). Catalysed by 6-phosphofructokinase 1: pfkA.
- D-Galactose <=> D-Tagatose (R13545, EC 5.3.1.4). Catalysed by L-arabinose isomerase: araA (PPSQR21_051010).
- Lactose => alpha-D-Glucose + D-Galactose. Lactose + H2O <=> alpha-D-Glucose + D-Galactose (R01678, EC 3.2.1.23). Catalysed by beta-galactosidase: lacZ (PPSQR21_002340), PPSQR21_006450.
- alpha-D-Glucose <=> alpha-D-Glucose 6-phosphate. ATP + alpha-D-Glucose <=> ADP + alpha-D-Glucose 6-phosphate (R01786, EC 2.7.1.2). Catalysed by glucokinase: nagC (PPSQR21_001780), PPSQR21_003470.
- Galactan => D-Galactose. Galactan + H2O <=> D-Galactose + Galactan (R01105, EC 3.2.1.23). Catalysed by beta-galactosidase: lacZ, PPSQR21_006450; beta-galactosidase: PPSQR21_006910, PPSQR21_019090, PPSQR21_025330, PPSQR21_031590.
- alpha-D-Galactosyl-(1->3)-1D-myo-inositol <=> D-Galactose + myo-Inositol. alpha-D-Galactosyl-(1->3)-1D-myo-inositol + H2O <=> myo-Inositol + D-Galactose (R01194, EC 3.2.1.22). Catalysed by alpha-galactosidase: celF (PPSQR21_010120); alpha-galactosidase: galA (PPSQR21_005860), PPSQR21_007560, PPSQR21_023880, PPSQR21_025620.
- Raffinose => Sucrose. Raffinose + H2O <=> D-Galactose + Sucrose (R01103, EC 3.2.1.22). Catalysed by alpha-galactosidase: celF; alpha-galactosidase: galA, PPSQR21_007560, PPSQR21_023880, PPSQR21_025620.
- Sucrose => D-Glucose + D-Fructose. Sucrose + H2O <=> D-Fructose + D-Glucose (R00801, EC 3.2.1.10, 3.2.1.26). Catalysed by oligo-1,6-glucosidase: amyA (PPSQR21_004400); beta-fructofuranosidase: sacC (PPSQR21_002920), PPSQR21_011170, PPSQR21_024760, PPSQR21_024840, PPSQR21_044390.
- Raffinose => Melibiose. Raffinose + H2O <=> Melibiose + D-Fructose (R02410, EC 3.2.1.26). Catalysed by beta-fructofuranosidase: sacC, PPSQR21_011170, PPSQR21_024760, PPSQR21_024840, PPSQR21_044390.
- Melibiose => D-Galactose + D-Glucose. Melibiose + H2O <=> D-Galactose + D-Glucose (R01101, EC 3.2.1.22). Catalysed by alpha-galactosidase: celF; alpha-galactosidase: galA, PPSQR21_007560, PPSQR21_023880, PPSQR21_025620.
- Stachyose => D-Galactose + Raffinose. Stachyose + H2O <=> Raffinose + D-Galactose (R03634, EC 3.2.1.22). Catalysed by alpha-galactosidase: celF; alpha-galactosidase: galA, PPSQR21_007560, PPSQR21_023880, PPSQR21_025620.
- Stachyose => D-Gal alpha 1->6D-Gal alpha 1->6D-Glucose. Stachyose + H2O <=> D-Gal alpha 1->6D-Gal alpha 1->6D-Glucose + D-Fructose (R03635, EC 3.2.1.26). Catalysed by beta-fructofuranosidase: sacC, PPSQR21_011170, PPSQR21_024760, PPSQR21_024840, PPSQR21_044390.
- D-Gal alpha 1->6D-Gal alpha 1->6D-Glucose => Melibiose + D-Galactose. D-Gal alpha 1->6D-Gal alpha 1->6D-Glucose + H2O <=> D-Galactose + Melibiose (R05549, EC 3.2.1.22). Catalysed by alpha-galactosidase: celF; alpha-galactosidase: galA, PPSQR21_007560, PPSQR21_023880, PPSQR21_025620.
- D-Glucose 1-phosphate <=> UDP-glucose. UTP + D-Glucose 1-phosphate <=> Diphosphate + UDP-glucose (R00289, EC 2.7.7.9). Catalysed by UTP--glucose-1-phosphate uridylyltransferase: galU (PPSQR21_003270), PPSQR21_011840, PPSQR21_045970.
- D-Glucose 1-phosphate <=> alpha-D-Glucose 6-phosphate (R00959, EC 5.4.2.2). Catalysed by phosphoglucomutase: PPSQR21_046900.
- 3-beta-D-Galactosyl-sn-glycerol <=> Glycerol + D-Galactose. 3-beta-D-Galactosyl-sn-glycerol + H2O <=> D-Galactose + Glycerol (R01104, EC 3.2.1.22). Catalysed by alpha-galactosidase: celF; alpha-galactosidase: galA, PPSQR21_007560, PPSQR21_023880, PPSQR21_025620.
- Epimelibiose <=> D-Mannose + D-Galactose. Epimelibiose + H2O <=> D-Mannose + D-Galactose (R01329, EC 3.2.1.22). Catalysed by alpha-galactosidase: celF; alpha-galactosidase: galA, PPSQR21_007560, PPSQR21_023880, PPSQR21_025620.
- Melibiitol <=> D-Sorbitol + D-Galactose. Melibiitol + H2O <=> D-Sorbitol + D-Galactose (R02926, EC 3.2.1.22). Catalysed by alpha-galactosidase: celF; alpha-galactosidase: galA, PPSQR21_007560, PPSQR21_023880, PPSQR21_025620.

This pathway is Galactose metabolism - Paenibacillus polymyxa SQR-21.
KEGG pathway ppq00052
Class: Metabolism > Carbohydrate metabolism

## Modules complete in this genome
- Galactose degradation, Leloir pathway, galactose => alpha-D-glucose-1P (M00632)
- UDP-Gal biosynthesis, Gal => UDP-Gal (M00554)
